One subsystem of AGORA2 Bacillus cereus BAG5O 1, a genome-scale metabolic model of Bacillus cereus BAG5O 1, version 2.01: 8 reactions and 9 genes.

1. 5-aminosalicylic acid acetylation
   5-Aminosalicylic Acid (Mesalamine) + Acetyl-CoA → N-Acetyl-5-Aminosalicylic Acid + CoA  (cytosol)
   Genes: 1053188.3.1913_48.peg or 1053188.3.2649_48.peg

2. Glycerone Phosphate Phosphohydrolase (Fostamatinib)
   O2 [extracellular space] + R788 (Fostamatinib) [extracellular space] → CO2 [extracellular space] + H+ [cytosol] + phosphate [cytosol] + R406 [extracellular space]
   Genes: 1053188.3.2206.peg or 1053188.3.3619.peg

3. Chloramphenicol Microbiota nitroreduction
   Chloramphenicol + H+ + NADPH ⇌ H2O + NADP+ + Nitrosochloramphenicol  (cytosol)
   Genes: 1053188.3.2242.peg or 1053188.3.2485.peg

4. Clonazepam Microbiota nitroreduction
   Clonazepam + 3 H+ + 3 NADPH ⇌ 7-Aminoclonazepam + 2 H2O + 3 NADP+  (cytosol)
   Genes: 1053188.3.2242.peg or 1053188.3.2485.peg

5. Cytidine Deaminase (Gemcitabine)
   Gemcitabine + H2O + H+ → 2,2-Difluorodeoxyuridine + Ammonium  (cytosol)
   Genes: 1053188.3.1069.peg or 1053188.3.3573.peg

6. Cytosine Deaminase (5-Fluorocytosine)
   5-Fluorocytosine + H2O + H+ → 5-Fluorouracil + Ammonium  (cytosol)
   Genes: 1053188.3.3758.peg

7. 5-aminosalicylic acid acetylation
   Acetyl-CoA + Isoniazid ⇌ N-Acetylisoniazid + CoA  (cytosol)
   Genes: 1053188.3.1913_48.peg or 1053188.3.2649_48.peg

8. Nitrazepam Microbiota nitroreduction
   3 H+ + 3 NADPH + Nitrazepam, Benzalin, Neozepam ⇌ 7-Amino Nitrozepam + 2 H2O + 3 NADP+  (cytosol)
   Genes: 1053188.3.2242.peg or 1053188.3.2485.peg

Subsystem: Drug metabolism